Propanoate metabolism in Halanaerobium hydrogeniformans
Subsystem of KBase model GCF_000166415.1, a genome-scale metabolic model of Halanaerobium hydrogeniformans. It holds 5 reactions and 8 genes.
The model file names no subsystems; reactions are grouped by the subsystem or pathway that their identifiers have in BiGG, VMH, KEGG or MetaCyc, so a group may be only a fragment of its pathway.

reaction | equation | compartment | EC | gene rule | PMID
Propane-1,2-diol hydro-lyase | 1,2-Propanediol => H2O + Propanal | cytosol | 4.2.1.28 | HALSA_RS04985 or HALSA_RS04995 or HALSA_RS04990 | -
propanoyl-CoA:formate C-propanoyltransferase | CoA + 2-Oxobutyrate <=> Formate + Propionyl-CoA | cytosol | 2.3.1.-, 2.3.1.54 | HALSA_RS03655 | -
propanoyl-CoA:phosphate propanoyltransferase | Phosphate + Propionyl-CoA <=> CoA + Propionyl phosphate | cytosol | 2.3.1.-, 2.3.1.222, 2.3.1.8 | HALSA_RS07910 | -
ATP:propanoate phosphotransferase | ATP + Propionate <=> ADP + Propionyl phosphate | cytosol | 2.7.2.1, 2.7.2.15 | HALSA_RS05065 and HALSA_RS07905 | -
glycerone-phosphate phosphate-lyase (methylglyoxal-forming) | Glycerone-phosphate => Phosphate + 2-Oxopropanal | cytosol | 4.2.3.3 | HALSA_RS08915 | -